Methionine and cysteine metabolism in Staphylococcus aureus subsp aureus IS 55
Subsystem of AGORA2 Staphylococcus aureus subsp aureus IS 55, a genome-scale metabolic model of Staphylococcus aureus subsp aureus IS 55, version 2.01. It holds 19 reactions and 22 genes.

1. Methyltransferase (5MTHCYST), EC 2.1.1.-
   5 Methyltetrahydropteroyltri L glutamate + S-Adenosyl-L-homocysteine + H+ <-> S-Adenosyl-L-methionine + Tetrahydropteroyltri L glutamate  (cytosol)
   Genes: IS55_1448

2. S-adenosylhomocysteine nucleosidase reversible (AHCYSNS_r), EC 3.2.2.9
   S-Adenosyl-L-homocysteine + H2O <-> Adenine + S-Ribosyl-L-homocysteine  (cytosol)
   Genes: IS55_0396 and IS55_0396

3. S-ribosylhomocysteine cleavage enzyme (RHCCE), EC 4.4.1.21
   S-Ribosyl-L-homocysteine -> 4,5-dihydroxy-2,3-pentanedione + L-homocysteine  (cytosol)
   Genes: IS55_2097

4. Cystathionine Beta-Synthase (CYSTS), EC 4.2.1.22
   L-homocysteine + L-serine -> L-cystathionine + H2O  (cytosol)
   Genes: 904777.3.1166_5.peg or 904777.3.1468_8.peg

5. Cystathionine G-Lyase (CYSTGL), EC 4.4.1.1
   L-cystathionine + H2O -> 2-Oxobutanoate + L-cysteine + Ammonium  (cytosol)
   Genes: IS55_0060

6. O-succinylhomoserine lyase (elimination), reversible (SHSL4r), EC 4.2.99.9
   H2O + O-Succinyl-L-homoserine <-> 2-Oxobutanoate + H+ + Ammonium + Succinate  (cytosol)
   Genes: IS55_1445

7. O-succinylhomoserine lyase reversible (SHSL1r), EC 4.2.99.9
   L-cysteine + O-Succinyl-L-homoserine <-> L-cystathionine + H+ + Succinate  (cytosol)
   Genes: IS55_1445

8. cystathionine b-lyase (CYSTL), EC 4.4.1.8
   L-cystathionine + H2O -> L-homocysteine + Ammonium + Pyruvate  (cytosol)
   Genes: 904777.3.871_18.peg

9. Methionine Synthase (METS), EC 2.1.1.13
   5-Methyltetrahydrofolate + L-homocysteine -> H+ + L-methionine + 5,6,7,8-Tetrahydrofolate  (cytosol)

10. Methionine Adenosyltransferase (METAT), EC 2.5.1.6
   ATP + H2O + L-methionine -> S-Adenosyl-L-methionine + phosphate + Diphosphate  (cytosol)
   Genes: IS55_1987

11. L-methionine-S-oxide reductase, reversible (METSOXR1r), EC 1.8.4.13, 1.8.4.14
   L-Methionine Sulfoxide + Reduced thioredoxin <-> H2O + L-methionine + Oxidized thioredoxin  (cytosol)
   Genes: IS55_1694 or IS55_1751

12. cysteine synthase (Thiosulfate) (CYSS3r), EC 2.5.1.47
   O-Acetyl-L-serine + Reduced thioredoxin + thiosulfate(2-) <-> Acetate + L-cysteine + H+ + Sulfite + Oxidized thioredoxin  (cytosol)
   Genes: IS55_2766 or IS55_0753

13. Cysteine Desulfhydrase (CYSDS), EC 4.4.1.1
   L-cysteine + H2O -> Hydrogen sulfide + Ammonium + Pyruvate  (cytosol)
   Genes: IS55_0060 or IS55_1446

14. cysteine synthase (CYSS), EC 2.5.1.47
   O-Acetyl-L-serine + Hydrogen sulfide -> Acetate + L-cysteine + H+  (cytosol)
   Genes: 904777.3.1166_5.peg or 904777.3.1468_8.peg

15. O-Acetyl-L-homoserine succinate-lyase (adding cysteine) (METB1), EC 2.5.1.48
   O-Acetyl-L-homoserine + L-cysteine -> Acetate + L-cystathionine + H+  (cytosol)
   Genes: 904777.3.870.peg

16. 5 methyltetrahydropteroyltriglutamate homocysteine S methyltransferase (MTHPTGHM), EC 2.1.1.14
   5 Methyltetrahydropteroyltri L glutamate + L-homocysteine -> L-methionine + Tetrahydropteroyltri L glutamate  (cytosol)
   Genes: 904777.3.873_18.peg

17. homoserine O-trans-acetylase (HSERTA), EC 2.3.1.31
   Acetyl-CoA + L-homoserine <-> O-Acetyl-L-homoserine + CoA  (cytosol)
   Genes: 904777.3.524.peg

18. Serine acetyltransferase (EC 2.3.1.30) (SERATi)
   Acetyl-CoA + L-serine -> O-Acetyl-L-serine + CoA  (cytosol)
   Genes: 904777.3.2257_3.peg or 904777.3.439_1.peg or 904777.3.440_1.peg

19. L-Serine Ammonia-Lyase Ec:4.3.1.17 (r0060)
   L-serine -> Ammonium + Pyruvate  (cytosol)
   Genes: IS55_0598 and IS55_0599